Citric acid cycle in Staphylococcus aureus M0173
Subsystem of AGORA2 Staphylococcus aureus M0173, a genome-scale metabolic model of Staphylococcus aureus M0173, version 2.01. It holds 21 reactions and 21 genes.

- Citrate <=> cis-Aconitate + H2O in the cytosol. aconitase (half-reaction A, Citrate hydro-lyase) (EC 4.2.1.3), encoded by SWU_RS14730 and unknown gene. MetaNetX MNXR443.
- cis-Aconitate + H2O <=> Isocitrate in the cytosol. aconitase (half-reaction B, Isocitrate hydro-lyase) (EC 4.2.1.3), encoded by unknown gene and SWU_RS14730. MetaNetX MNXR30609.
- Isocitrate + NAD+ => 2-Oxoglutarate + CO2 + NADH in the cytosol. isocitrate dehydrogenase NAD irreversible, no gene assigned.
- CO2 + Reduced ferredoxin + Succinyl-CoA <=> 2-Oxoglutarate + CoA + Oxidized ferredoxin + H+ in the cytosol. 2-oxoglutarate synthase (rev) (EC 1.2.7.3), encoded by SWU_RS14425 or SWU_RS14430. MetaNetX MNXR84838.
- 2-Oxoglutarate + H+ + Thiamine diphosphate => 3-Carboxy-1-hydroxypropyl-ThPP + CO2 in the cytosol. 2-oxoglutarate dehydrogenase (EC 1.2.4.2), encoded by 1157013.3.2206_12.peg or 1157013.3.2207_11.peg. MetaNetX MNXR70375.
- 3-Carboxy-1-hydroxypropyl-ThPP + lipoamide <=> S-Succinyldihydrolipoamide + Thiamine diphosphate in the cytosol. 3-Carboxy-1-hydroxypropyl-ThPP:lipoamide (EC 1.2.4.2), encoded by 1157013.3.2206_12.peg or 1157013.3.2207_11.peg. MetaNetX MNXR79613.
- Isocitrate + NADP+ => 2-Oxoglutarate + CO2 + NADPH in the cytosol. Isocitrate Dehydrogenase (NADP) (EC 1.1.1.42), encoded by 1157013.3.2484_7.peg.
- Citrate + CoA + H+ <=> Acetyl-CoA + H2O + Oxaloacetate in the cytosol. Oxaloacetate synthase, reversible (EC 2.3.3.1, 2.3.3.3, 4.1.3.7), encoded by 1157013.3.2485.peg. MetaNetX MNXR1298.
- L-malate + NAD+ <=> H+ + NADH + Oxaloacetate in the cytosol. Malate Dehydrogenase (EC 1.1.1.299, 1.1.1.37), encoded by 1157013.3.1096_38.peg. Rhea 21435; KEGG R00342; MetaNetX MNXR101439.
- ATP + Oxaloacetate => ADP + CO2 + Phosphoenolpyruvate in the cytosol. phosphoenolpyruvate carboxykinase (EC 4.1.1.49), encoded by 1157013.3.2576_20.peg.
- FADH2 + Ubiquinone-8 <=> FAD + Ubiquinol-8 in the cytosol. succinate dehyrdogenase (EC 1.3.99.1), encoded by (SWU_RS13705 and SWU_RS13710) or SWU_RS13700. MetaNetX MNXR84240.
- Fumarate + Ubiquinol-8 => Ubiquinone-8 + Succinate in the cytosol. fumarate reductase (EC 1.3.99.1), no gene assigned.
- FAD + Succinate <=> FADH2 + Fumarate in the cytosol. succinate dehydrogenase (EC 1.3.5.2), encoded by SWU_RS13700 and SWU_RS13710 and SWU_RS13705. MetaNetX MNXR82874.
- Fumarate + H2O <=> L-malate in the cytosol. Fumarase (EC 4.2.1.2), encoded by 1157013.3.2637_36.peg. Rhea 12463; KEGG R01082; MetaNetX MNXR99705.
- FAD + L-malate => FADH2 + Oxaloacetate in the cytosol. (S)-Malate:FAD oxidoreductase, irreversible, encoded by SWU_RS07885 or SWU_RS06700.
- L-malate + Ubiquinone-8 => Oxaloacetate + Ubiquinol-8 in the cytosol. Malate dehydrogenase (ubiquinone 8 as acceptor) (EC 1.1.5.4), encoded by 1157013.3.529_40.peg. MetaNetX MNXR69427.
- L-malate + Menaquinone 8 => Menaquinol 8 + Oxaloacetate in the cytosol. Malate dehydrogenase (menaquinone 8 as acceptor) (EC 1.1.5.4), encoded by 1157013.3.529_40.peg. MetaNetX MNXR26688.
- Ubiquinone-8 + Succinate => Fumarate + Ubiquinol-8 in the cytosol. succinate dehydrogenase (irreversible) (EC 1.3.5.2), encoded by 1157013.3.1932_32.peg or 1157013.3.1933_27.peg or 1157013.3.1934_28.peg. MetaNetX MNXR69008.
- Menaquinone 8 + Succinate => Fumarate + Menaquinol 8 in the cytosol. succinate dehydrogenase (irreversible) (menaquinone8), encoded by 1157013.3.1932_32.peg or 1157013.3.1933_27.peg or 1157013.3.1934_28.peg.
- ATP + CoA + Succinate <=> ADP + phosphate + Succinyl-CoA in the cytosol. succinyl-CoA synthetase (ADP-forming) (EC 6.2.1.5), encoded by 1157013.3.2036_21.peg or 1157013.3.2037_20.peg. MetaNetX MNXR4958.
- dihydrolipoamide + Succinyl-CoA => S-Succinyldihydrolipoamide + CoA in the cytosol. succinyl-CoA:enzyme N6-(dihydrolipoyl)lysine S-succinyltransferase, irreversible, encoded by 1157013.3.2206_12.peg or 1157013.3.2207_11.peg.

Genes: 1157013.3.2206_12.peg, 1157013.3.2207_11.peg, SWU_RS14730, 1157013.3.2637_36.peg, 1157013.3.2484_7.peg, SWU_RS07885, SWU_RS06700, 1157013.3.1096_38.peg, 1157013.3.529_40.peg, 1157013.3.2485.peg, SWU_RS14425, SWU_RS14430, 1157013.3.2576_20.peg, SWU_RS13700, SWU_RS13710, SWU_RS13705, 1157013.3.1932_32.peg, 1157013.3.1933_27.peg, 1157013.3.1934_28.peg, 1157013.3.2036_21.peg, 1157013.3.2037_20.peg